SGB_010 (petemeng/metagenomics-best-practices): guanosine ribonucleotides de novo biosynthesis
Organism: an organism or community that the file does not name
18 reactions and 5 genes.

- ATP + 2'-Deoxy-5-hydroxymethylcytidine-5'-diphosphate <=> ADP + 2'-Deoxy-5-hydroxymethylcytidine-5'-triphosphate in the cytosol. ATP:2'-deoxy-5-hydroxymethylcytidine-5'-diphosphate phosphotransferase (EC 2.7.4.6), encoded by SGB_010__k141_33110_53.
- ATP + UDP <=> ADP + UTP in the cytosol. ATP:UDP phosphotransferase (EC 2.7.4.6), encoded by SGB_010__k141_33110_53.
- ATP + GDP <=> ADP + GTP in the cytosol. ATP:GDP phosphotransferase (EC 2.7.4.6), encoded by SGB_010__k141_33110_53.
- ATP + NDP <=> ADP + NTP in the cytosol. ATP:nucleoside-diphosphate phosphotransferase (EC 2.7.4.6), encoded by SGB_010__k141_33110_53.
- ATP + CDP <=> ADP + CTP in the cytosol. ATP:CDP phosphotransferase (EC 2.7.4.6), encoded by SGB_010__k141_33110_53.
- ATP + IDP <=> ADP + ITP in the cytosol. ATP:IDP phosphotransferase (EC 2.7.4.6), encoded by SGB_010__k141_33110_53.
- H2O + NAD + IMP <=> H+ + NADH + XMP in the cytosol. IMP:NAD+ oxidoreductase (EC 1.1.1.205), encoded by SGB_010__k141_731_8.
- NH3 + ATP + XMP => PPi + 3 H+ + AMP + GMP in the cytosol. Xanthosine-5'-phosphate:ammonia ligase (AMP-forming) (EC 6.3.5.2), encoded by SGB_010__k141_19177_141 and SGB_010__k141_19177_95.
- H2O + ATP + L-Glutamine + XMP => PPi + 3 H+ + AMP + L-Glutamate + GMP in the cytosol. Xanthosine-5'-phosphate:L-glutamine amido-ligase (AMP-forming) (EC 6.3.5.2), encoded by SGB_010__k141_19177_141 and SGB_010__k141_19177_95.
- ATP + dADP <=> ADP + dATP in the cytosol. ATP:dADP phosphotransferase (EC 2.7.4.6), encoded by SGB_010__k141_33110_53.
- H+ + ATP + dGMP <=> ADP + dGDP in the cytosol. ATP:(d)GMP phosphotransferase (EC 2.7.4.12, 2.7.4.13, 2.7.4.9), encoded by SGB_010__k141_17091_1.
- ATP + dGDP <=> ADP + dGTP in the cytosol. ATP:dGDP phosphotransferase (EC 2.7.4.6), encoded by SGB_010__k141_33110_53.
- ATP + dTDP <=> ADP + TTP in the cytosol. ATP:dTDP phosphotransferase (EC 2.7.4.6), encoded by SGB_010__k141_33110_53.
- ATP + dCDP <=> ADP + dCTP in the cytosol. ATP:dCDP phosphotransferase (EC 2.7.4.6), encoded by SGB_010__k141_33110_53.
- ATP + dUDP <=> ADP + dUTP in the cytosol. ATP:dUDP phosphotransferase (EC 2.7.4.6), encoded by SGB_010__k141_33110_53.
- ATP + dIDP <=> ADP + dITP in the cytosol. ATP:dIDP phosphotransferase (EC 2.7.4.6), encoded by SGB_010__k141_33110_53.
- H2O + NAD + 6-Thioinosine 5'-monophosphate <=> H+ + NADH + 6-Thioxanthine 5'-monophosphate in the cytosol. 6-thioinosine 5'-monophosphate:NAD+ oxidoreductase (EC 1.1.1.205), encoded by SGB_010__k141_731_8.
- H2O + ATP + L-Glutamine + 6-Thioxanthine 5'-monophosphate => PPi + 3 H+ + AMP + L-Glutamate + 6-Thioguanosine monophosphate in the cytosol. 6-thioxanthine 5'-monophosphate:L-glutamine amido-ligase (AMP-forming) (EC 6.3.5.2), encoded by SGB_010__k141_19177_141 and SGB_010__k141_19177_95.